861450.3 (emmamglass/ProbioticsAndWomensHealth): Peptidoglycan biosynthesis
Organism: Megasphaera geminata F0357
8 reactions and 8 genes.
The model file names no subsystems; reactions are grouped by the subsystem or pathway that their identifiers have in BiGG, VMH, KEGG or MetaCyc, so a group may be only a fragment of its pathway.
Identifiers like meg:DKB62_09510 are KEGG genes, often of other species, which seem to stand in for this genome's matching genes.

1. Undecaprenyl-diphosphate phosphohydrolase (rxn03901_c), EC 3.6.1.27
   Bactoprenyl diphosphate + H2O => Undecaprenylphosphate + Phosphate + 2 H+  (cytosol)
   Genes: meg:DKB62_09510 or med:MELS_0130

2. Udpmurac(Oyl-L-Ala-D-Gamma-Glu-L-Lys-D-Ala-D-Ala):Undecaprenyl-Phosphate Phospho-N-Acetylmuramoyl-Pentapeptide-Transferase (rxn03903_c), EC 2.7.8.13
   UDPMurAc(oyl-L-Ala-D-gamma-Glu-L-Lys-D-Ala-D-Ala) + Undecaprenylphosphate <=> MurAc(oyl-L-Ala-D-gamma-Glu-L-Lys-D-Ala-D-Ala)-diphospho- undecaprenol + UMP  (cytosol)
   Genes: med:MELS_1165

3. Udp-N-Acetylmuramoyl-L-Alanyl-Gamma-D-Glutamyl-Meso-2,6-Diaminopimeloyl-D-Alanyl-D-Alanine:Undecaprenyl-Phosphate Phospho-N-Acetylmuramoyl-Pentapeptide-Transferase (rxn03904_c), EC 2.7.8.13
   Undecaprenylphosphate + UDP-N-acetylmuramoyl-L-alanyl-D-glutamyl-6-carboxy-L-lysyl-D-alanyl- D-alanine <=> Undecaprenyl-diphospho-N-acetylmuramoyl-L-alanyl-D-glutamyl-meso-2-6-diaminopimeloyl-D-alanyl-D-alanine + UMP  (cytosol)
   Genes: med:MELS_1165

4. Udp-N-Acetyl-D-Glucosamine:Undecaprenyl-Diphospho-N-Acetylmuramoyl-L-Alanyl-Gamma-D-Glutamyl-Meso-2,6-Diaminopimeloyl-D-Alanyl-D-Alanine 4-Beta-N-Acetylglucosaminlytransferase (rxn03408_c), EC 2.4.1.227
   Undecaprenyl-diphospho-N-acetylmuramoyl-L-alanyl-D-glutamyl-meso-2-6-diaminopimeloyl-D-alanyl-D-alanine + UDP-N-acetylglucosamine <=> Undecaprenyl-diphospho-N-acetylmuramoyl--N-acetylglucosamine-L-ala-D-glu-meso-2-6-diaminopimeloyl-D-ala-D-ala + UDP  (cytosol)
   Genes: lxy:O159_16300 or med:MELS_1167

5. Udp-N-Acetyl-D-Glucosamine:N-Acetyl-Alpha-D-Muramyl(Oyl-L-Ala-Gamma-D-Glu-L-Lys-D-Ala-D-Ala)-Diphosphoundecaprenol 4-Beta-N-Acetylglucosaminlytransferase (rxn03933_c), EC 2.4.1.227
   UDP-N-acetylglucosamine + MurAc(oyl-L-Ala-D-gamma-Glu-L-Lys-D-Ala-D-Ala)-diphospho- undecaprenol <=> Undecaprenyl-diphospho-N-acetylmuramoyl-(N-acetylglucosamine)-L-alanyl-gamma-D-glutamyl-L-lysyl-D-alanyl-D-alanine + UDP  (cytosol)
   Genes: lxy:O159_16300 or med:MELS_1167

6. Udp-N-Acetylmuramoyl-L-Alanyl-D-Glutamyl-L-Lysine:Alanyl-D-Alanine Ligase (Adp-Forming) (rxn03140_c), EC 6.3.2.10
   UDP-N-acetylmuramoyl-L-alanyl-D-glutamyl-L-lysine + ATP + Ala-Ala <=> UDP-N-acetylmuramoyl-L-alanyl-D-glutamyl-L-lysyl-D-alanyl-D-alanine + ADP + Phosphate + H+  (cytosol)
   Genes: hmo:HM1_1592 or slac:SKTS_14590 or mhw:ACT01_00365

7. UDP-N-acetylmuramoyl-L-alanyl-D-glutamate:L-lysine ligase (rxn02010_c), EC 6.3.2.7
   ATP + L-Lysine + UDP-N-acetylmuramoyl-L-alanyl-D-glutamate => UDP-N-acetylmuramoyl-L-alanyl-gamma-D-glutamyl-L-lysine + ADP + Phosphate + H+  (cytosol)

8. UDP-N-acetylmuramoyl-L-alanyl-D-glutamyl-L-lysine:alanyl-D-alanine (rxn03141_c), EC 6.3.2.10
   ATP + Ala-Ala + UDP-N-acetylmuramoyl-L-alanyl-gamma-D-glutamyl-L-lysine => UDPMurAc(oyl-L-Ala-D-gamma-Glu-L-Lys-D-Ala-D-Ala) + ADP + Phosphate + H+  (cytosol)

Genes: meg:DKB62_09510, med:MELS_0130, hmo:HM1_1592, slac:SKTS_14590, mhw:ACT01_00365, med:MELS_1165, lxy:O159_16300, med:MELS_1167